iEco1345_Sakai (laurashub/BMI206IndividualProject): Valine, Leucine, and Isoleucine Metabolism
Organism: an organism or community that the file does not name
15 reactions and 15 genes.

reaction | equation | compartment | EC | gene rule | PMID
acetolactate synthase | H+ + 2 Pyruvate → (S)-2-Acetolactate + CO2 | cytosol | 4.1.3.18 | (ECs0081 and ECs0082) or (ECs4611 and ECs4612) | -
ketol-acid reductoisomerase (2,3-dihydroxy-3-methylbutanoate) | (R)-2,3-Dihydroxy-3-methylbutanoate + NADP+ ⇌ (S)-2-Acetolactate + H+ + NADPH | cytosol | 1.1.1.86 | ECs4708 | -
dihydroxy-acid dehydratase (2,3-dihydroxy-3-methylbutanoate) | (R)-2,3-Dihydroxy-3-methylbutanoate → 3-Methyl-2-oxobutanoate + H2O | cytosol | 4.2.1.9 | ECs4705 | -
2-isopropylmalate synthase | 3-Methyl-2-oxobutanoate + Acetyl-CoA + H2O → 3-Carboxy-3-hydroxy-4-methylpentanoate + CoA + H+ | cytosol | 4.1.3.12 | ECs3440 | -
2-isopropylmalate hydratase | 2-Isopropylmaleate + H2O ⇌ 3-Carboxy-3-hydroxy-4-methylpentanoate | cytosol | 4.2.1.33 | ECs0075 and ECs0076 | -
valine transaminase | 2-Oxoglutarate + L-Valine ⇌ 3-Methyl-2-oxobutanoate + L-Glutamate | cytosol | 2.6.1.42 | ECs4704 | -
isoleucine transaminase | 2-Oxoglutarate + L-Isoleucine ⇌ (S)-3-Methyl-2-oxopentanoate + L-Glutamate | cytosol | 2.6.1.42 | ECs4704 | -
leucine transaminase (irreversible) | 4-Methyl-2-oxopentanoate + L-Glutamate → 2-Oxoglutarate + L-Leucine | cytosol | 2.6.1.42 | (ECs4704) or (ECs5036) | -
3-isopropylmalate dehydrogenase | 3-Carboxy-2-hydroxy-4-methylpentanoate + NAD+ → 3-Carboxy-4-methyl-2-oxopentanoate + H+ + NADH | cytosol | 1.1.1.85 | ECs3440 | -
2-Oxo-4-methyl-3-carboxypentanoate decarboxylation | 3-Carboxy-4-methyl-2-oxopentanoate + H+ → 4-Methyl-2-oxopentanoate + CO2 | cytosol | - | ECs3440 | -
3-isopropylmalate dehydratase | 3-Carboxy-2-hydroxy-4-methylpentanoate ⇌ 2-Isopropylmaleate + H2O | cytosol | 4.2.1.33 | ECs0075 and ECs0076 | -
L-threonine deaminase | L-Threonine → 2-Oxobutanoate + Ammonium | cytosol | - | (ECs3997) or (ECs2523) or (ECs3657) or (ECs4706) | -
2-aceto-2-hydroxybutanoate synthase | 2-Oxobutanoate + H+ + Pyruvate → (S)-2-Aceto-2-hydroxybutanoate + CO2 | cytosol | - | (ECs4611 and ECs4612) or (ECs0081 and ECs0082) | -
ketol-acid reductoisomerase (2-Acetolactate) | (S)-2-Aceto-2-hydroxybutanoate + H+ + NADPH ⇌ (R)-2,3-Dihydroxy-3-methylpentanoate + NADP+ | cytosol | 1.1.1.86 | ECs4708 | -
Dihydroxy-acid dehydratase (2,3-dihydroxy-3-methylpentanoate) | (R)-2,3-Dihydroxy-3-methylpentanoate → (S)-3-Methyl-2-oxopentanoate + H2O | cytosol | - | ECs4705 | -

Genes: ECs4611, ECs4612, ECs0081, ECs0082, ECs4705, ECs4704, ECs3440, ECs0075, ECs0076, ECs4708, ECs5036, ECs3997, ECs2523, ECs3657, ECs4706